target_model_Cluster29_nrps (kaist-sbml/gem): Sphingolipid metabolism
Organism: an organism or community that the file does not name
5 reactions and 9 genes.

1. beta-D-Galactosyl-1,4-beta-D-glucosylceramide galactohydrolase
   beta-D-Galactosyl-(1->4)-beta-D-glucosyl-(1<->1)-ceramide + H2O <=> beta-D-Glucosyl-(1<->1)-ceramide + D-Galactose  (cytoplasm)
   Genes: SVEN_RS32735

2. Digalactosylceramide galactohydrolase
   Galactosylceramide + D-Galactose <=> H2O + digalactosylceramide  (cytoplasm)
   Genes: SVEN_RS19195 or SVEN_RS06145 or SVEN_RS33465 or SVEN_RS25890

3. Acylneuraminyl hydrolase
   H2O + GM4 <=> N-acetylneuraminate + H+ + Galactosylceramide  (cytoplasm)
   Genes: SVEN_RS03720 or SVEN_RS01455

4. Sulfatide sulfohydrolase;
   Sulfatide + H2O <=> Sulfate + Galactosylceramide + H+  (cytoplasm)
   Genes: SVEN_RS02975

5. Sphingomyelin cholinephosphohydrolase
   Sphingomyelin + H2O <=> H+ + N-Acylsphingosine + choline phosphate  (cytoplasm)
   Genes: SVEN_RS31790

Genes: SVEN_RS19195, SVEN_RS06145, SVEN_RS33465, SVEN_RS25890, SVEN_RS32735, SVEN_RS03720, SVEN_RS01455, SVEN_RS02975, SVEN_RS31790